Streptomycin biosynthesis - Cellulomonas sp. PSBB021
KEGG pathway cez00521
Organism: Cellulomonas sp. PSBB021 (Prokaryotes > Bacteria > Actinomycetota > Cellulomonas)
Projected from a reference pathway through KEGG orthologs, so not all of it need apply to this organism.
Class: Metabolism > Biosynthesis of other secondary metabolites

[dTDP-L-Rha biosynthesis, Glc-1P => dTDP-L-Rha (module M00793, complete in this genome)]
1. D-Glucose 1-phosphate => dTDP-glucose. dTTP + D-Glucose 1-phosphate <=> Diphosphate + dTDP-glucose (R02328, EC 2.7.7.24). Catalysed by glucose-1-phosphate thymidylyltransferase: CBP52_16535.
2. dTDP-glucose => dTDP-4-oxo-6-deoxy-D-glucose. dTDP-glucose <=> dTDP-4-oxo-6-deoxy-D-glucose + H2O (R06513, EC 4.2.1.46). Catalysed by dTDP-glucose 4,6-dehydratase: CBP52_16515.
3. dTDP-4-oxo-6-deoxy-D-glucose <=> dTDP-4-dehydro-beta-L-rhamnose (R06514, EC 5.1.3.13). Catalysed by dTDP-4-dehydrorhamnose 3,5-epimerase: CBP52_16525.
4. dTDP-4-dehydro-beta-L-rhamnose => dTDP-L-rhamnose. dTDP-L-rhamnose + NADP+ <=> dTDP-4-dehydro-beta-L-rhamnose + NADPH + H+ (R02777, EC 1.1.1.133). Catalysed by dTDP-4-dehydrorhamnose reductase: CBP52_16520.

[Further reactions]
* D-Glucose 1-phosphate <=> D-Glucose 6-phosphate (R08639, EC 5.4.2.2). Catalysed by phosphoglucomutase: CBP52_15050.
* D-Glucose 6-phosphate <=> 1D-myo-Inositol 3-phosphate (R07324, EC 5.5.1.4). Catalysed by myo-inositol-1-phosphate synthase: CBP52_13920.
* 1D-myo-Inositol 3-phosphate => myo-Inositol. 1D-myo-Inositol 3-phosphate + H2O <=> myo-Inositol + Orthophosphate (R01187, EC 3.1.3.25). Catalysed by myo-inositol-1(or 4)-monophosphatase: CBP52_05835.
* D-Glucose => D-Glucose 6-phosphate. ATP + D-Glucose <=> ADP + D-Glucose 6-phosphate (R00299, EC 2.7.1.2). Catalysed by glucokinase: CBP52_02075, CBP52_05955.

[Modules complete in this genome]
* dTDP-L-Rha biosynthesis, Glc-1P => dTDP-L-Rha (M00793)
